Pathway: Metabolic pathways - Buchnera aphidicola G002 (Myzus persicae) (part 1 of 3)
KEGG pathway bapg01100
Organism: Buchnera aphidicola G002 (Myzus persicae) (Prokaryotes > Bacteria > Enterobacteria > Buchnera)
The steps and any description are KEGG's general ones. This genome's genes are matched to them by orthology.
Class: Pathway map

[Fatty acid biosynthesis, elongation (module M00083, complete in this genome)]
1) Acetyl-[acyl-carrier protein] + Malonyl-[acyl-carrier protein] <=> Acetoacetyl-[acp]. Acetyl-[acyl-carrier protein] + Malonyl-[acyl-carrier protein] <=> Acetoacetyl-[acp] + CO2 + Acyl-carrier protein (R04355, EC 2.3.1.41). Catalysed by 3-oxoacyl-[acyl-carrier-protein] synthase I: fabb (BUMPG002_CDS00504).
2) Acetoacetyl-[acp] <=> (3R)-3-Hydroxybutanoyl-[acyl-carrier protein]. (3R)-3-Hydroxybutanoyl-[acyl-carrier protein] + NADP+ <=> Acetoacetyl-[acp] + NADPH + H+ (R04533, EC 1.1.1.100). Catalysed by 3-oxoacyl-[acyl-carrier protein] reductase: fabg (BUMPG002_CDS00246).
3) (3R)-3-Hydroxybutanoyl-[acyl-carrier protein] <=> But-2-enoyl-[acyl-carrier protein]. (3R)-3-Hydroxybutanoyl-[acyl-carrier protein] <=> But-2-enoyl-[acyl-carrier protein] + H2O (R04428, EC 4.2.1.59). Catalysed by 3-hydroxyacyl-[acyl-carrier-protein] dehydratase: yaet (BUMPG002_CDS00357).
4) But-2-enoyl-[acyl-carrier protein] <=> Butyryl-[acp]. Butyryl-[acp] + NAD+ <=> But-2-enoyl-[acyl-carrier protein] + NADH + H+ (R04429, EC 1.3.1.9). Catalysed by enoyl-[acyl-carrier protein] reductase I: fabi (BUMPG002_CDS00332). Alternatively: Butyryl-[acp] + NADP+ <=> But-2-enoyl-[acyl-carrier protein] + NADPH + H+ (R04430, EC 1.3.1.10). Catalysed by enoyl-[acyl-carrier protein] reductase I: fabi.
5) Butyryl-[acp] + Malonyl-[acyl-carrier protein] <=> 3-Oxohexanoyl-[acp]. Butyryl-[acp] + Malonyl-[acyl-carrier protein] <=> 3-Oxohexanoyl-[acp] + CO2 + Acyl-carrier protein (R04952, EC 2.3.1.41). Catalysed by 3-oxoacyl-[acyl-carrier-protein] synthase I: fabb.
6) 3-Oxohexanoyl-[acp] <=> (3R)-3-Hydroxyhexanoyl-[acyl-carrier protein]. (3R)-3-Hydroxyhexanoyl-[acyl-carrier protein] + NADP+ <=> 3-Oxohexanoyl-[acp] + NADPH + H+ (R04953, EC 1.1.1.100). Catalysed by 3-oxoacyl-[acyl-carrier protein] reductase: fabg.
7) (3R)-3-Hydroxyhexanoyl-[acyl-carrier protein] <=> trans-Hex-2-enoyl-[acp]. (3R)-3-Hydroxyhexanoyl-[acyl-carrier protein] <=> trans-Hex-2-enoyl-[acp] + H2O (R04954, EC 4.2.1.59). Catalysed by 3-hydroxyacyl-[acyl-carrier-protein] dehydratase: yaet.
8) trans-Hex-2-enoyl-[acp] <=> Hexanoyl-[acp]. Hexanoyl-[acp] + NAD+ <=> trans-Hex-2-enoyl-[acp] + NADH + H+ (R04955, EC 1.3.1.9). Catalysed by enoyl-[acyl-carrier protein] reductase I: fabi. Alternatively: Hexanoyl-[acp] + NADP+ <=> trans-Hex-2-enoyl-[acp] + NADPH + H+ (R04956, EC 1.3.1.10). Catalysed by enoyl-[acyl-carrier protein] reductase I: fabi.
9) Hexanoyl-[acp] + Malonyl-[acyl-carrier protein] <=> 3-Oxooctanoyl-[acp]. Hexanoyl-[acp] + Malonyl-[acyl-carrier protein] <=> 3-Oxooctanoyl-[acp] + CO2 + Acyl-carrier protein (R04957, EC 2.3.1.41). Catalysed by 3-oxoacyl-[acyl-carrier-protein] synthase I: fabb.
10) 3-Oxooctanoyl-[acp] <=> (3R)-3-Hydroxyoctanoyl-[acyl-carrier protein]. (3R)-3-Hydroxyoctanoyl-[acyl-carrier protein] + NADP+ <=> 3-Oxooctanoyl-[acp] + NADPH + H+ (R04536, EC 1.1.1.100). Catalysed by 3-oxoacyl-[acyl-carrier protein] reductase: fabg.
11) (3R)-3-Hydroxyoctanoyl-[acyl-carrier protein] <=> trans-Oct-2-enoyl-[acp]. (3R)-3-Hydroxyoctanoyl-[acyl-carrier protein] <=> trans-Oct-2-enoyl-[acp] + H2O (R04537, EC 4.2.1.59). Catalysed by 3-hydroxyacyl-[acyl-carrier-protein] dehydratase: yaet.
12) trans-Oct-2-enoyl-[acp] <=> Octanoyl-[acp]. Octanoyl-[acp] + NAD+ <=> trans-Oct-2-enoyl-[acp] + NADH + H+ (R04958, EC 1.3.1.9). Catalysed by enoyl-[acyl-carrier protein] reductase I: fabi. Alternatively: Octanoyl-[acp] + NADP+ <=> trans-Oct-2-enoyl-[acp] + NADPH + H+ (R04959, EC 1.3.1.10). Catalysed by enoyl-[acyl-carrier protein] reductase I: fabi.
13) Octanoyl-[acp] + Malonyl-[acyl-carrier protein] <=> 3-Oxodecanoyl-[acp]. Octanoyl-[acp] + Malonyl-[acyl-carrier protein] <=> 3-Oxodecanoyl-[acp] + CO2 + Acyl-carrier protein (R04960, EC 2.3.1.41). Catalysed by 3-oxoacyl-[acyl-carrier-protein] synthase I: fabb.
14) 3-Oxodecanoyl-[acp] <=> (3R)-3-Hydroxydecanoyl-[acyl-carrier protein]. (3R)-3-Hydroxydecanoyl-[acyl-carrier protein] + NADP+ <=> 3-Oxodecanoyl-[acp] + NADPH (R04534, EC 1.1.1.100). Catalysed by 3-oxoacyl-[acyl-carrier protein] reductase: fabg.
15) (3R)-3-Hydroxydecanoyl-[acyl-carrier protein] <=> trans-Dec-2-enoyl-[acp]. (3R)-3-Hydroxydecanoyl-[acyl-carrier protein] <=> trans-Dec-2-enoyl-[acp] + H2O (R04535, EC 4.2.1.59). Catalysed by 3-hydroxyacyl-[acyl-carrier-protein] dehydratase: yaet.
16) trans-Dec-2-enoyl-[acp] <=> Decanoyl-[acp]. Decanoyl-[acp] + NAD+ <=> trans-Dec-2-enoyl-[acp] + NADH + H+ (R04961, EC 1.3.1.9). Catalysed by enoyl-[acyl-carrier protein] reductase I: fabi. Alternatively: Decanoyl-[acp] + NADP+ <=> trans-Dec-2-enoyl-[acp] + NADPH + H+ (R04962, EC 1.3.1.10). Catalysed by enoyl-[acyl-carrier protein] reductase I: fabi.
17) Decanoyl-[acp] + Malonyl-[acyl-carrier protein] <=> 3-Oxododecanoyl-[acp]. Decanoyl-[acp] + Malonyl-[acyl-carrier protein] <=> 3-Oxododecanoyl-[acp] + CO2 + Acyl-carrier protein (R04963, EC 2.3.1.41). Catalysed by 3-oxoacyl-[acyl-carrier-protein] synthase I: fabb.
18) 3-Oxododecanoyl-[acp] <=> (3R)-3-Hydroxydodecanoyl-[acyl-carrier protein]. (3R)-3-Hydroxydodecanoyl-[acyl-carrier protein] + NADP+ <=> 3-Oxododecanoyl-[acp] + NADPH + H+ (R04964, EC 1.1.1.100). Catalysed by 3-oxoacyl-[acyl-carrier protein] reductase: fabg.
19) (3R)-3-Hydroxydodecanoyl-[acyl-carrier protein] <=> trans-Dodec-2-enoyl-[acp]. (3R)-3-Hydroxydodecanoyl-[acyl-carrier protein] <=> trans-Dodec-2-enoyl-[acp] + H2O (R04965, EC 4.2.1.59). Catalysed by 3-hydroxyacyl-[acyl-carrier-protein] dehydratase: yaet.
20) trans-Dodec-2-enoyl-[acp] <=> Dodecanoyl-[acyl-carrier protein]. Dodecanoyl-[acyl-carrier protein] + NAD+ <=> trans-Dodec-2-enoyl-[acp] + NADH + H+ (R04724, EC 1.3.1.9). Catalysed by enoyl-[acyl-carrier protein] reductase I: fabi. Alternatively: Dodecanoyl-[acyl-carrier protein] + NADP+ <=> trans-Dodec-2-enoyl-[acp] + NADPH + H+ (R04725, EC 1.3.1.10). Catalysed by enoyl-[acyl-carrier protein] reductase I: fabi.
21) Dodecanoyl-[acyl-carrier protein] + Malonyl-[acyl-carrier protein] <=> 3-Oxotetradecanoyl-[acp]. Dodecanoyl-[acyl-carrier protein] + Malonyl-[acyl-carrier protein] <=> 3-Oxotetradecanoyl-[acp] + CO2 + Acyl-carrier protein (R04726, EC 2.3.1.41). Catalysed by 3-oxoacyl-[acyl-carrier-protein] synthase I: fabb.
22) 3-Oxotetradecanoyl-[acp] <=> (3R)-3-Hydroxytetradecanoyl-[acyl-carrier protein]. (3R)-3-Hydroxytetradecanoyl-[acyl-carrier protein] + NADP+ <=> 3-Oxotetradecanoyl-[acp] + NADPH + H+ (R04566, EC 1.1.1.100). Catalysed by 3-oxoacyl-[acyl-carrier protein] reductase: fabg.
23) (3R)-3-Hydroxytetradecanoyl-[acyl-carrier protein] <=> trans-Tetradec-2-enoyl-[acp]. (3R)-3-Hydroxytetradecanoyl-[acyl-carrier protein] <=> trans-Tetradec-2-enoyl-[acp] + H2O (R04568, EC 4.2.1.59). Catalysed by 3-hydroxyacyl-[acyl-carrier-protein] dehydratase: yaet.
24) trans-Tetradec-2-enoyl-[acp] <=> Tetradecanoyl-[acp]. Tetradecanoyl-[acp] + NAD+ <=> trans-Tetradec-2-enoyl-[acp] + NADH + H+ (R04966, EC 1.3.1.9). Catalysed by enoyl-[acyl-carrier protein] reductase I: fabi. Alternatively: Tetradecanoyl-[acp] + NADP+ <=> trans-Tetradec-2-enoyl-[acp] + NADPH + H+ (R04967, EC 1.3.1.10). Catalysed by enoyl-[acyl-carrier protein] reductase I: fabi.
25) Tetradecanoyl-[acp] + Malonyl-[acyl-carrier protein] <=> 3-Oxohexadecanoyl-[acp]. Tetradecanoyl-[acp] + Malonyl-[acyl-carrier protein] <=> 3-Oxohexadecanoyl-[acp] + CO2 + Acyl-carrier protein (R04968, EC 2.3.1.41). Catalysed by 3-oxoacyl-[acyl-carrier-protein] synthase I: fabb.
26) 3-Oxohexadecanoyl-[acp] <=> (3R)-3-Hydroxypalmitoyl-[acyl-carrier protein]. (3R)-3-Hydroxypalmitoyl-[acyl-carrier protein] + NADP+ <=> 3-Oxohexadecanoyl-[acp] + NADPH + H+ (R04543, EC 1.1.1.100). Catalysed by 3-oxoacyl-[acyl-carrier protein] reductase: fabg.
27) (3R)-3-Hydroxypalmitoyl-[acyl-carrier protein] <=> trans-Hexadec-2-enoyl-[acp]. (3R)-3-Hydroxypalmitoyl-[acyl-carrier protein] <=> trans-Hexadec-2-enoyl-[acp] + H2O (R04544, EC 4.2.1.59). Catalysed by 3-hydroxyacyl-[acyl-carrier-protein] dehydratase: yaet.
28) trans-Hexadec-2-enoyl-[acp] <=> Hexadecanoyl-[acp]. Hexadecanoyl-[acp] + NAD+ <=> trans-Hexadec-2-enoyl-[acp] + NADH + H+ (R04969, EC 1.3.1.9). Catalysed by enoyl-[acyl-carrier protein] reductase I: fabi. Alternatively: Hexadecanoyl-[acp] + NADP+ <=> trans-Hexadec-2-enoyl-[acp] + NADPH + H+ (R04970, EC 1.3.1.10). Catalysed by enoyl-[acyl-carrier protein] reductase I: fabi.

[Pentose phosphate pathway (Pentose phosphate cycle) (module M00004, complete in this genome)]
1) beta-D-Glucose 6-phosphate <=> D-Glucono-1,5-lactone 6-phosphate. beta-D-Glucose 6-phosphate + NADP+ <=> D-Glucono-1,5-lactone 6-phosphate + NADPH + H+ (R02736, EC 1.1.1.363, 1.1.1.49). Catalysed by glucose-6-phosphate 1-dehydrogenase: zwf (BUMPG002_CDS00273). Alternatively: beta-D-Glucose 6-phosphate + NAD+ <=> D-Glucono-1,5-lactone 6-phosphate + NADH + H+ (R10907, EC 1.1.1.363). Catalysed by glucose-6-phosphate 1-dehydrogenase: zwf.
2) D-Glucono-1,5-lactone 6-phosphate <=> 6-Phospho-D-gluconate. D-Glucono-1,5-lactone 6-phosphate + H2O <=> 6-Phospho-D-gluconate (R02035, EC 3.1.1.31). Catalysed by 6-phosphogluconolactonase: ybhe (BUMPG002_CDS00305).
3) 6-Phospho-D-gluconate <=> D-Ribulose 5-phosphate. 6-Phospho-D-gluconate + NADP+ <=> D-Ribulose 5-phosphate + CO2 + NADPH + H+ (R01528, EC 1.1.1.44). Catalysed by 6-phosphogluconate dehydrogenase: gnd (BUMPG002_CDS00489). Alternatively: 6-Phospho-D-gluconate + NAD+ <=> D-Ribulose 5-phosphate + CO2 + NADH + H+ (R10221, EC 1.1.1.343). Catalysed by 6-phosphogluconate dehydrogenase: gnd.
4) D-Ribulose 5-phosphate <=> D-Xylulose 5-phosphate (R01529, EC 5.1.3.1). Catalysed by ribulose-phosphate 3-epimerase: rpe (BUMPG002_CDS00066).
5) From the product of step 3: D-Ribulose 5-phosphate <=> D-Ribose 5-phosphate. D-Ribose 5-phosphate <=> D-Ribulose 5-phosphate (R01056, EC 5.3.1.6). Catalysed by ribose 5-phosphate isomerase A: rpia (BUMPG002_CDS00187).
6) D-Ribose 5-phosphate + D-Xylulose 5-phosphate <=> Sedoheptulose 7-phosphate + D-Glyceraldehyde 3-phosphate. Sedoheptulose 7-phosphate + D-Glyceraldehyde 3-phosphate <=> D-Ribose 5-phosphate + D-Xylulose 5-phosphate (R01641, EC 2.2.1.1). Catalysed by transketolase: tktb (BUMPG002_CDS00502).
7) Sedoheptulose 7-phosphate + D-Glyceraldehyde 3-phosphate <=> D-Erythrose 4-phosphate + D-Fructose 6-phosphate (R08575, EC 2.2.1.2). Catalysed by transaldolase: tala (BUMPG002_CDS00503).
8) D-Erythrose 4-phosphate + D-Xylulose 5-phosphate <=> D-Fructose 6-phosphate + D-Glyceraldehyde 3-phosphate. D-Fructose 6-phosphate + D-Glyceraldehyde 3-phosphate <=> D-Erythrose 4-phosphate + D-Xylulose 5-phosphate (R01067, EC 2.2.1.1). Catalysed by transketolase: tktb.
9) D-Fructose 6-phosphate <=> alpha-D-Glucose 6-phosphate. alpha-D-Glucose 6-phosphate <=> D-Fructose 6-phosphate (R13199, EC 5.3.1.9). Catalysed by glucose-6-phosphate isomerase: pgi (BUMPG002_CDS00032).
10) alpha-D-Glucose 6-phosphate <=> beta-D-Glucose 6-phosphate (R02739, EC 5.3.1.9). Catalysed by glucose-6-phosphate isomerase: pgi.

[Histidine biosynthesis, PRPP => histidine (module M00026, complete in this genome)]
1) 5-Phospho-alpha-D-ribose 1-diphosphate <=> 1-(5-Phospho-D-ribosyl)-ATP. 1-(5-Phospho-D-ribosyl)-ATP + Diphosphate <=> ATP + 5-Phospho-alpha-D-ribose 1-diphosphate (R01071, EC 2.4.2.17). Catalysed by ATP phosphoribosyltransferase: hisg (BUMPG002_CDS00497).
2) 1-(5-Phospho-D-ribosyl)-ATP <=> Phosphoribosyl-AMP. 1-(5-Phospho-D-ribosyl)-ATP + H2O <=> Phosphoribosyl-AMP + Diphosphate (R04035, EC 3.6.1.31). Catalysed by phosphoribosyl-AMP cyclohydrolase / phosphoribosyl-ATP pyrophosphohydrolase: hisi (BUMPG002_CDS00490).
3) Phosphoribosyl-AMP <=> 5-(5-Phospho-D-ribosylaminoformimino)-1-(5-phosphoribosyl)-imidazole-4-carboxamide. Phosphoribosyl-AMP + H2O <=> 5-(5-Phospho-D-ribosylaminoformimino)-1-(5-phosphoribosyl)-imidazole-4-carboxamide (R04037, EC 3.5.4.19). Catalysed by phosphoribosyl-AMP cyclohydrolase / phosphoribosyl-ATP pyrophosphohydrolase: hisi.
4) 5-(5-Phospho-D-ribosylaminoformimino)-1-(5-phosphoribosyl)-imidazole-4-carboxamide <=> N-(5'-Phospho-D-1'-ribulosylformimino)-5-amino-1-(5''-phospho-D-ribosyl)-4-imidazolecarboxamide (R04640, EC 5.3.1.16). Catalysed by phosphoribosylformimino-5-aminoimidazole carboxamide ribotide isomerase: hisa (BUMPG002_CDS00492).
5) N-(5'-Phospho-D-1'-ribulosylformimino)-5-amino-1-(5''-phospho-D-ribosyl)-4-imidazolecarboxamide <=> D-erythro-1-(Imidazol-4-yl)glycerol 3-phosphate. N-(5'-Phospho-D-1'-ribulosylformimino)-5-amino-1-(5''-phospho-D-ribosyl)-4-imidazolecarboxamide + L-Glutamine <=> D-erythro-1-(Imidazol-4-yl)glycerol 3-phosphate + 1-(5'-Phosphoribosyl)-5-amino-4-imidazolecarboxamide + L-Glutamate (R04558, EC 4.3.2.10). Catalysed by imidazole glycerol-phosphate synthase subunit HisF: hisf (BUMPG002_CDS00491); imidazole glycerol-phosphate synthase subunit HisH: hish (BUMPG002_CDS00493).
6) D-erythro-1-(Imidazol-4-yl)glycerol 3-phosphate <=> 3-(Imidazol-4-yl)-2-oxopropyl phosphate. D-erythro-1-(Imidazol-4-yl)glycerol 3-phosphate <=> 3-(Imidazol-4-yl)-2-oxopropyl phosphate + H2O (R03457, EC 4.2.1.19). Catalysed by imidazoleglycerol-phosphate dehydratase / histidinol-phosphatase: hisb (BUMPG002_CDS00494).
7) 3-(Imidazol-4-yl)-2-oxopropyl phosphate <=> L-Histidinol phosphate. L-Histidinol phosphate + 2-Oxoglutarate <=> 3-(Imidazol-4-yl)-2-oxopropyl phosphate + L-Glutamate (R03243, EC 2.6.1.9). Catalysed by histidinol-phosphate aminotransferase: hisc (BUMPG002_CDS00495).
8) L-Histidinol phosphate <=> L-Histidinol. L-Histidinol phosphate + H2O <=> L-Histidinol + Orthophosphate (R03013, EC 3.1.3.15). Catalysed by imidazoleglycerol-phosphate dehydratase / histidinol-phosphatase: hisb.
9) L-Histidinol <=> L-Histidinal. L-Histidinol + NAD+ <=> L-Histidinal + NADH + H+ (R03012, EC 1.1.1.23). Catalysed by histidinol dehydrogenase: hisd (BUMPG002_CDS00496).
10) L-Histidinal <=> L-Histidine. L-Histidinal + H2O + NAD+ <=> L-Histidine + NADH + H+ (R01163, EC 1.1.1.23). Catalysed by histidinol dehydrogenase: hisd.

[Lysine biosynthesis, succinyl-DAP pathway, aspartate => lysine (module M00016, complete in this genome)]
1) L-Aspartate <=> 4-Phospho-L-aspartate. ATP + L-Aspartate <=> ADP + 4-Phospho-L-aspartate (R00480, EC 2.7.2.4). Catalysed by bifunctional aspartokinase / homoserine dehydrogenase 1: thra (BUMPG002_CDS00402).
2) 4-Phospho-L-aspartate <=> L-Aspartate 4-semialdehyde. L-Aspartate 4-semialdehyde + Orthophosphate + NADP+ <=> 4-Phospho-L-aspartate + NADPH + H+ (R02291, EC 1.2.1.11). Catalysed by aspartate-semialdehyde dehydrogenase: asd (BUMPG002_CDS00151).
3) L-Aspartate 4-semialdehyde <=> (2S,4S)-4-Hydroxy-2,3,4,5-tetrahydrodipicolinate. L-Aspartate 4-semialdehyde + Pyruvate <=> (2S,4S)-4-Hydroxy-2,3,4,5-tetrahydrodipicolinate + H2O (R10147, EC 4.3.3.7). Catalysed by 4-hydroxy-tetrahydrodipicolinate synthase: dapa (BUMPG002_CDS00500).
4) (2S,4S)-4-Hydroxy-2,3,4,5-tetrahydrodipicolinate <=> 2,3,4,5-Tetrahydrodipicolinate. 2,3,4,5-Tetrahydrodipicolinate + NAD+ + H2O <=> (2S,4S)-4-Hydroxy-2,3,4,5-tetrahydrodipicolinate + NADH + H+ (R04198, EC 1.17.1.8). Catalysed by 4-hydroxy-tetrahydrodipicolinate reductase: dapb (BUMPG002_CDS00450). Alternatively: 2,3,4,5-Tetrahydrodipicolinate + NADP+ + H2O <=> (2S,4S)-4-Hydroxy-2,3,4,5-tetrahydrodipicolinate + NADPH + H+ (R04199, EC 1.17.1.8). Catalysed by 4-hydroxy-tetrahydrodipicolinate reductase: dapb.
5) 2,3,4,5-Tetrahydrodipicolinate <=> N-Succinyl-2-L-amino-6-oxoheptanedioate. Succinyl-CoA + 2,3,4,5-Tetrahydrodipicolinate + H2O <=> CoA + N-Succinyl-2-L-amino-6-oxoheptanedioate (R04365, EC 2.3.1.117). Catalysed by 2,3,4,5-tetrahydropyridine-2,6-dicarboxylate N-succinyltransferase: dapd (BUMPG002_CDS00366).
6) N-Succinyl-2-L-amino-6-oxoheptanedioate <=> N-Succinyl-LL-2,6-diaminoheptanedioate. N-Succinyl-LL-2,6-diaminoheptanedioate + 2-Oxoglutarate <=> N-Succinyl-2-L-amino-6-oxoheptanedioate + L-Glutamate (R04475, EC 2.6.1.17). Catalysed by acetylornithine/N-succinyldiaminopimelate aminotransferase: argd (BUMPG002_CDS00069).
7) N-Succinyl-LL-2,6-diaminoheptanedioate <=> LL-2,6-Diaminoheptanedioate. N-Succinyl-LL-2,6-diaminoheptanedioate + H2O <=> Succinate + LL-2,6-Diaminoheptanedioate (R02734, EC 3.5.1.18). Catalysed by succinyl-diaminopimelate desuccinylase: dape (BUMPG002_CDS00501).
8) LL-2,6-Diaminoheptanedioate <=> meso-2,6-Diaminoheptanedioate (R02735, EC 5.1.1.7). Catalysed by diaminopimelate epimerase: dapf (BUMPG002_CDS00016).
9) meso-2,6-Diaminoheptanedioate <=> L-Lysine. meso-2,6-Diaminoheptanedioate <=> L-Lysine + CO2 (R00451, EC 4.1.1.20). Catalysed by diaminopimelate decarboxylase: lysa (BUMPG002_CDS00161).

[PreQ1 biosynthesis, GTP => 7-Aminomethyl-7-deazaguanine (module M00988, complete in this genome)]
1) GTP <=> Formamidopyrimidine nucleoside triphosphate. GTP + H2O <=> Formamidopyrimidine nucleoside triphosphate (R00428, EC 3.5.4.16). Catalysed by GTP cyclohydrolase IA: fole (BUMPG002_CDS00460).
2) Formamidopyrimidine nucleoside triphosphate <=> 2,5-Diaminopyrimidine nucleoside triphosphate. Formamidopyrimidine nucleoside triphosphate + H2O <=> 2,5-Diaminopyrimidine nucleoside triphosphate + Formate (R05046, EC 3.5.4.16). Catalysed by GTP cyclohydrolase IA: fole.
3) 2,5-Diaminopyrimidine nucleoside triphosphate <=> 2,5-Diamino-6-(5'-triphosphoryl-3',4'-trihydroxy-2'-oxopentyl)-amino-4-oxopyrimidine (R05048, EC 3.5.4.16). Catalysed by GTP cyclohydrolase IA: fole.
4) 2,5-Diamino-6-(5'-triphosphoryl-3',4'-trihydroxy-2'-oxopentyl)-amino-4-oxopyrimidine <=> 7,8-Dihydroneopterin 3'-triphosphate. 7,8-Dihydroneopterin 3'-triphosphate + H2O <=> 2,5-Diamino-6-(5'-triphosphoryl-3',4'-trihydroxy-2'-oxopentyl)-amino-4-oxopyrimidine (R04639, EC 3.5.4.16). Catalysed by GTP cyclohydrolase IA: fole.
5) 7,8-Dihydroneopterin 3'-triphosphate <=> 6-Carboxy-5,6,7,8-tetrahydropterin. 7,8-Dihydroneopterin 3'-triphosphate + H2O <=> 6-Carboxy-5,6,7,8-tetrahydropterin + Acetaldehyde + Triphosphate (R09959, EC 4.1.2.50). Catalysed by 6-pyruvoyltetrahydropterin/6-carboxytetrahydropterin synthase: sscr (BUMPG002_CDS00182).
6) 6-Carboxy-5,6,7,8-tetrahydropterin <=> 7-Carboxy-7-carbaguanine. 6-Carboxy-5,6,7,8-tetrahydropterin <=> 7-Carboxy-7-carbaguanine + Ammonia (R10002, EC 4.3.99.3). Catalysed by 7-carboxy-7-deazaguanine synthase: ygcf (BUMPG002_CDS00183).
7) 7-Carboxy-7-carbaguanine <=> 7-Cyano-7-carbaguanine. 2 ATP + Ammonia + 7-Carboxy-7-carbaguanine <=> 2 AMP + 2 Diphosphate + 7-Cyano-7-carbaguanine (R09978, EC 6.3.4.20). Catalysed by 7-cyano-7-deazaguanine synthase: quec (BUMPG002_CDS00121).
8) 7-Cyano-7-carbaguanine <=> 7-Aminomethyl-7-carbaguanine. 7-Aminomethyl-7-carbaguanine + 2 NADP+ <=> 7-Cyano-7-carbaguanine + 2 NADPH + 2 H+ (R07605, EC 1.7.1.13). Catalysed by 7-cyano-7-deazaguanine reductase: quef (BUMPG002_CDS00299).

[Shikimate pathway, phosphoenolpyruvate + erythrose-4P => chorismate (module M00022, complete in this genome)]
1) Phosphoenolpyruvate + D-Erythrose 4-phosphate <=> 2-Dehydro-3-deoxy-D-arabino-heptonate 7-phosphate. Phosphoenolpyruvate + D-Erythrose 4-phosphate + H2O <=> 2-Dehydro-3-deoxy-D-arabino-heptonate 7-phosphate + Orthophosphate (R01826, EC 2.5.1.54). Catalysed by 3-deoxy-7-phosphoheptulonate synthase: aroh (BUMPG002_CDS00473).
2) 2-Dehydro-3-deoxy-D-arabino-heptonate 7-phosphate <=> 3-Dehydroquinate. 2-Dehydro-3-deoxy-D-arabino-heptonate 7-phosphate <=> 3-Dehydroquinate + Orthophosphate (R03083, EC 4.2.3.4). Catalysed by 3-dehydroquinate synthase: arob (BUMPG002_CDS00065).
3) 3-Dehydroquinate <=> 3-Dehydroshikimate. 3-Dehydroquinate <=> 3-Dehydroshikimate + H2O (R03084, EC 4.2.1.10). Catalysed by 3-dehydroquinate dehydratase II: arod (BUMPG002_CDS00198).
4) 3-Dehydroshikimate <=> Shikimate. Shikimate + NADP+ <=> 3-Dehydroshikimate + NADPH + H+ (R02413, EC 1.1.1.25). Catalysed by shikimate dehydrogenase: aroe (BUMPG002_CDS00109).
5) Shikimate <=> Shikimate 3-phosphate. ATP + Shikimate <=> ADP + Shikimate 3-phosphate (R02412, EC 2.7.1.71). Catalysed by shikimate kinase: arok (BUMPG002_CDS00064).
6) Shikimate 3-phosphate <=> 5-O-(1-Carboxyvinyl)-3-phosphoshikimate. Phosphoenolpyruvate + Shikimate 3-phosphate <=> Orthophosphate + 5-O-(1-Carboxyvinyl)-3-phosphoshikimate (R03460, EC 2.5.1.19). Catalysed by 3-phosphoshikimate 1-carboxyvinyltransferase: aroa (BUMPG002_CDS00285).
7) 5-O-(1-Carboxyvinyl)-3-phosphoshikimate <=> Chorismate. 5-O-(1-Carboxyvinyl)-3-phosphoshikimate <=> Chorismate + Orthophosphate (R01714, EC 4.2.3.5). Catalysed by chorismate synthase: aroc (BUMPG002_CDS00499).

[UDP-MurNAc biosynthesis, Fru-6P => UDP-MurNAc (module M00995, complete in this genome)]
1) D-Fructose 6-phosphate <=> D-Glucosamine 6-phosphate. L-Glutamine + D-Fructose 6-phosphate <=> L-Glutamate + D-Glucosamine 6-phosphate (R00768, EC 2.6.1.16). Catalysed by glutamine---fructose-6-phosphate transaminase (isomerizing): glms (BUMPG002_CDS00561).
2) D-Glucosamine 6-phosphate <=> alpha-D-Glucosamine 1-phosphate. alpha-D-Glucosamine 1-phosphate <=> D-Glucosamine 6-phosphate (R02060, EC 5.4.2.10). Catalysed by phosphoglucosamine mutase: mrsa (BUMPG002_CDS00216).
3) alpha-D-Glucosamine 1-phosphate <=> N-Acetyl-alpha-D-glucosamine 1-phosphate. Acetyl-CoA + alpha-D-Glucosamine 1-phosphate <=> CoA + N-Acetyl-alpha-D-glucosamine 1-phosphate (R05332, EC 2.3.1.157). Catalysed by bifunctional UDP-N-acetylglucosamine pyrophosphorylase / glucosamine-1-phosphate N-acetyltransferase: glmu (BUMPG002_CDS00560).
4) N-Acetyl-alpha-D-glucosamine 1-phosphate <=> UDP-N-acetyl-alpha-D-glucosamine. UTP + N-Acetyl-alpha-D-glucosamine 1-phosphate <=> Diphosphate + UDP-N-acetyl-alpha-D-glucosamine (R00416, EC 2.7.7.23). Catalysed by bifunctional UDP-N-acetylglucosamine pyrophosphorylase / glucosamine-1-phosphate N-acetyltransferase: glmu.
5) UDP-N-acetyl-alpha-D-glucosamine <=> UDP-N-acetyl-3-(1-carboxyvinyl)-D-glucosamine. Phosphoenolpyruvate + UDP-N-acetyl-alpha-D-glucosamine <=> UDP-N-acetyl-3-(1-carboxyvinyl)-D-glucosamine + Orthophosphate (R00660, EC 2.5.1.7). Catalysed by UDP-N-acetylglucosamine 1-carboxyvinyltransferase: mura (BUMPG002_CDS00211).
6) UDP-N-acetyl-3-(1-carboxyvinyl)-D-glucosamine <=> UDP-N-acetylmuramate. UDP-N-acetylmuramate + NAD+ <=> UDP-N-acetyl-3-(1-carboxyvinyl)-D-glucosamine + NADH + H+ (R03191, EC 1.3.1.98). Catalysed by UDP-N-acetylmuramate dehydrogenase: murb (BUMPG002_CDS00546). Alternatively: UDP-N-acetylmuramate + NADP+ <=> UDP-N-acetyl-3-(1-carboxyvinyl)-D-glucosamine + NADPH + H+ (R03192, EC 1.3.1.98). Catalysed by UDP-N-acetylmuramate dehydrogenase: murb.

[De novo pyrimidine biosynthesis, glutamine (+ PRPP) => UMP (module M00051, complete in this genome)]
1) L-Glutamine <=> Carbamoyl phosphate. 2 ATP + L-Glutamine + HCO3- + H2O <=> 2 ADP + Orthophosphate + L-Glutamate + Carbamoyl phosphate (R00575, EC 6.3.5.5). Catalysed by carbamoyl-phosphate synthase large subunit: carb (BUMPG002_CDS00452); carbamoyl-phosphate synthase small subunit: cara (BUMPG002_CDS00451).
2) Carbamoyl phosphate <=> N-Carbamoyl-L-aspartate. Carbamoyl phosphate + L-Aspartate <=> Orthophosphate + N-Carbamoyl-L-aspartate (R01397, EC 2.1.3.2). Catalysed by aspartate carbamoyltransferase catalytic subunit: pyrb (BUMPG002_CDS00228); aspartate carbamoyltransferase regulatory subunit: pyri (BUMPG002_CDS00227).
3) N-Carbamoyl-L-aspartate <=> (S)-Dihydroorotate. (S)-Dihydroorotate + H2O <=> N-Carbamoyl-L-aspartate (R01993, EC 3.5.2.3). Catalysed by dihydroorotase: pyrc (BUMPG002_CDS00263).
4) (S)-Dihydroorotate <=> Orotate. (S)-Dihydroorotate + Quinone <=> Orotate + Hydroquinone (R01868, EC 1.3.5.2). Catalysed by dihydroorotate dehydrogenase: pyrd (BUMPG002_CDS00235).
5) Orotate + 5-Phospho-alpha-D-ribose 1-diphosphate <=> Orotidine 5'-phosphate. Orotidine 5'-phosphate + Diphosphate <=> Orotate + 5-Phospho-alpha-D-ribose 1-diphosphate (R01870, EC 2.4.2.10). Catalysed by orotate phosphoribosyltransferase: pyre (BUMPG002_CDS00046).
6) Orotidine 5'-phosphate <=> UMP. Orotidine 5'-phosphate <=> UMP + CO2 (R00965, EC 4.1.1.23). Catalysed by orotidine-5'-phosphate decarboxylase: pyrf (BUMPG002_CDS00327).

[Glycolysis, core module involving three-carbon compounds (module M00002, complete in this genome)]
1) Glycerone phosphate <=> D-Glyceraldehyde 3-phosphate. D-Glyceraldehyde 3-phosphate <=> Glycerone phosphate (R01015, EC 5.3.1.1). Catalysed by triosephosphate isomerase (TIM): tpia (BUMPG002_CDS00290).
2) D-Glyceraldehyde 3-phosphate <=> 3-Phospho-D-glyceroyl phosphate. D-Glyceraldehyde 3-phosphate + Orthophosphate + NAD+ <=> 3-Phospho-D-glyceroyl phosphate + NADH + H+ (R01061, EC 1.2.1.12). Catalysed by glyceraldehyde 3-phosphate dehydrogenase (phosphorylating): gapa (BUMPG002_CDS00300).
3) 3-Phospho-D-glyceroyl phosphate <=> 3-Phospho-D-glycerate. ATP + 3-Phospho-D-glycerate <=> ADP + 3-Phospho-D-glyceroyl phosphate (R01512, EC 2.7.2.3). Catalysed by phosphoglycerate kinase: pgk (BUMPG002_CDS00149).
4) 3-Phospho-D-glycerate <=> 2-Phospho-D-glycerate. 2-Phospho-D-glycerate <=> 3-Phospho-D-glycerate (R01518, EC 5.4.2.11). Catalysed by 2,3-bisphosphoglycerate-dependent phosphoglycerate mutase: gpma (BUMPG002_CDS00293).
5) 2-Phospho-D-glycerate <=> Phosphoenolpyruvate. 2-Phospho-D-glycerate <=> Phosphoenolpyruvate + H2O (R00658, EC 4.2.1.11). Catalysed by enolase 1/2/3: eno (BUMPG002_CDS00184).
6) Phosphoenolpyruvate <=> Pyruvate. ATP + Pyruvate <=> ADP + Phosphoenolpyruvate (R00200, EC 2.7.1.40). Catalysed by pyruvate kinase: pyka (BUMPG002_CDS00274).

[Threonine biosynthesis, aspartate => homoserine => threonine (module M00018, complete in this genome)]
1) L-Aspartate <=> 4-Phospho-L-aspartate. Reaction R00480 (thra), as in step 1 of module M00016.
2) 4-Phospho-L-aspartate <=> L-Aspartate 4-semialdehyde. Reaction R02291 (asd), as in step 2 of module M00016.
3) L-Aspartate 4-semialdehyde <=> L-Homoserine. L-Homoserine + NAD+ <=> L-Aspartate 4-semialdehyde + NADH + H+ (R01773, EC 1.1.1.3). Catalysed by bifunctional aspartokinase / homoserine dehydrogenase 1: thra. Alternatively: L-Homoserine + NADP+ <=> L-Aspartate 4-semialdehyde + NADPH + H+ (R01775, EC 1.1.1.3). Catalysed by bifunctional aspartokinase / homoserine dehydrogenase 1: thra.
4) L-Homoserine <=> O-Phospho-L-homoserine. ATP + L-Homoserine <=> ADP + O-Phospho-L-homoserine (R01771, EC 2.7.1.39). Catalysed by homoserine kinase: thrb (BUMPG002_CDS00403).
5) O-Phospho-L-homoserine <=> L-Threonine. O-Phospho-L-homoserine + H2O <=> L-Threonine + Orthophosphate (R01466, EC 4.2.3.1). Catalysed by threonine synthase: thrc (BUMPG002_CDS00404).

[Ornithine biosynthesis, glutamate => ornithine (module M00028, complete in this genome)]
1) L-Glutamate <=> N-Acetyl-L-glutamate. Acetyl-CoA + L-Glutamate <=> CoA + N-Acetyl-L-glutamate (R00259, EC 2.3.1.1). Catalysed by amino-acid N-acetyltransferase: arga (BUMPG002_CDS00143).
2) N-Acetyl-L-glutamate <=> N-Acetyl-L-glutamate 5-phosphate. ATP + N-Acetyl-L-glutamate <=> ADP + N-Acetyl-L-glutamate 5-phosphate (R02649, EC 2.7.2.8). Catalysed by acetylglutamate kinase: argb (BUMPG002_CDS00542).
3) N-Acetyl-L-glutamate 5-phosphate <=> N-Acetyl-L-glutamate 5-semialdehyde. N-Acetyl-L-glutamate 5-semialdehyde + Orthophosphate + NADP+ <=> N-Acetyl-L-glutamate 5-phosphate + NADPH + H+ (R03443, EC 1.2.1.38). Catalysed by N-acetyl-gamma-glutamyl-phosphate reductase: argc (BUMPG002_CDS00543).
4) N-Acetyl-L-glutamate 5-semialdehyde <=> N-Acetylornithine. N-Acetylornithine + 2-Oxoglutarate <=> N-Acetyl-L-glutamate 5-semialdehyde + L-Glutamate (R02283, EC 2.6.1.11). Catalysed by acetylornithine/N-succinyldiaminopimelate aminotransferase: argd.
5) N-Acetylornithine <=> L-Ornithine. N-Acetylornithine + H2O <=> Acetate + L-Ornithine (R00669, EC 3.5.1.16). Catalysed by acetylornithine deacetylase: arge (BUMPG002_CDS00544).

[Assimilatory sulfate reduction, sulfate => H2S (module M00176, complete in this genome)]
1) Sulfate <=> Adenylyl sulfate. ATP + Sulfate <=> Diphosphate + Adenylyl sulfate (R00529, EC 2.7.7.4). Catalysed by sulfate adenylyltransferase subunit 1: cysn (BUMPG002_CDS00176); sulfate adenylyltransferase subunit 2: cysd (BUMPG002_CDS00175).
2) Adenylyl sulfate <=> 3'-Phosphoadenylyl sulfate. ATP + Adenylyl sulfate <=> ADP + 3'-Phosphoadenylyl sulfate (R00509, EC 2.7.1.25). Catalysed by adenylylsulfate kinase: cysc (BUMPG002_CDS00177).
3) 3'-Phosphoadenylyl sulfate <=> Sulfite. Thioredoxin + 3'-Phosphoadenylyl sulfate <=> Thioredoxin disulfide + Sulfite + Adenosine 3',5'-bisphosphate (R02021, EC 1.8.4.8). Catalysed by phosphoadenosine phosphosulfate reductase: cysh (BUMPG002_CDS00173).
4) Sulfite <=> Hydrogen sulfide. Hydrogen sulfide + 3 NADP+ + 3 H2O <=> Sulfite + 3 NADPH + 3 H+ (R00858, EC 1.8.1.2). Catalysed by sulfite reductase (NADPH) flavoprotein alpha-component: cysj (BUMPG002_CDS00171); sulfite reductase (NADPH) hemoprotein beta-component: cysi (BUMPG002_CDS00172).

[Leucine biosynthesis, 2-oxoisovalerate => 2-oxoisocaproate (module M00432, complete in this genome)]
1) 3-Methyl-2-oxobutanoic acid + Acetyl-CoA <=> alpha-Isopropylmalate. alpha-Isopropylmalate + CoA <=> Acetyl-CoA + 3-Methyl-2-oxobutanoic acid + H2O (R01213, EC 2.3.3.13). Catalysed by 2-isopropylmalate synthase: leuA (BUMPG002pLeu00004).
2) alpha-Isopropylmalate => (2R,3S)-3-Isopropylmalate. alpha-Isopropylmalate <=> 2-Isopropylmaleate + H2O (R03968, EC 4.2.1.33). Catalysed by 3-isopropylmalate/(R)-2-methylmalate dehydratase large subunit: leuC (BUMPG002pLeu00006); 3-isopropylmalate/(R)-2-methylmalate dehydratase small subunit: leuD (BUMPG002pLeu00007). Then: (2R,3S)-3-Isopropylmalate <=> 2-Isopropylmaleate + H2O (R04001, EC 4.2.1.33). Catalysed by 3-isopropylmalate/(R)-2-methylmalate dehydratase large subunit: leuC; 3-isopropylmalate/(R)-2-methylmalate dehydratase small subunit: leuD.
3) (2R,3S)-3-Isopropylmalate <=> 4-Methyl-2-oxopentanoate. (2R,3S)-3-Isopropylmalate + NAD+ <=> (2S)-2-Isopropyl-3-oxosuccinate + NADH + H+ (R04426, EC 1.1.1.85). Catalysed by 3-isopropylmalate dehydrogenase: leuB (BUMPG002pLeu00005). Then: 4-Methyl-2-oxopentanoate + CO2 <=> (2S)-2-Isopropyl-3-oxosuccinate (R01652). Non-enzymatic.

[Lipoic acid biosynthesis, plants and bacteria, octanoyl-ACP => dihydrolipoyl-E2/H (module M00881, complete in this genome)]
1) Octanoyl-[acp] <=> [Lipoyl-carrier protein E2]-N6-octanoyl-L-lysine. Octanoyl-[acp] + Lipoyl-carrier protein E2 <=> [Lipoyl-carrier protein E2]-N6-octanoyl-L-lysine + Acyl-carrier protein (R12427, EC 2.3.1.181). Catalysed by lipoyl(octanoyl) transferase: lipb (BUMPG002_CDS00329).
